One subsystem of 355277.4.JB197 (O2U/Lepto-Gluc-Metab), a genome-scale metabolic model of an organism or community that the file does not name: 7 reactions and 13 genes.
The model file names no subsystems; reactions are grouped by the subsystem or pathway that their identifiers have in BiGG, VMH, KEGG or MetaCyc, so a group may be only a fragment of its pathway.
The model names genes by KEGG entries, such as lbj:LBJ_4062. These are probably homologs, not this organism's own genes.

- (2R)-ethylmalonyl-CoA <-> (2S)-Methylsuccinyl-CoA in the cytosol. (2R)-ethylmalonyl-CoA CoA-carbonylmutase (EC 5.4.99.63), encoded by lbj:LBJ_4062.
- Glycine + Tetrahydrofolate + NAD <-> NADH + CO2 + NH3 + 5-10-Methylenetetrahydrofolate in the cytosol. Aminomethyltransferase (EC 1.4.4.2, 1.8.1.4, 2.1.2.10), encoded by lbj:LBJ_2124 or lbj:LBJ_2037 or lbj:LBJ_2732 or lbj:LBJ_2731 or lbl:LBL_1389 or lbj:LBJ_2730.
- Ethylmalonyl-CoA + NADP <-> NADPH + CO2 + Crotonyl-CoA in the cytosol. Ethylmalonyl-Coa:Nadp+ Oxidoreductase (Decarboxylating) (EC 1.3.1.85), encoded by lbj:LBJ_2607.
- L-erythro-3-Methylmalyl-CoA <-> Mesaconyl-CoA + H2O in the cytosol. rxn03440 (EC 4.2.1.148), encoded by lbj:LBJ_1640.
- 2-Phosphoglycolate + H2O -> Phosphate + Glycolate in the cytosol. Phosphoglycolate Phosphatase, Glyoxysomal (EC 3.1.3.18), encoded by roo:G5S37_20100 or lbj:LBJ_2007.
- 2 H2O2 -> 2 H2O + O2 in the cytosol. CAT (EC 1.11.1.21, 1.11.1.6), encoded by lbj:LBJ_1598.
- NAD + Formate -> NADH + CO2 in the cytosol. Nad+ Oxidoreductase (EC 1.17.1.9, 1.2.1.2), encoded by mad:HP15_4172.

Subsystem: Glyoxylate and dicarboxylate metabolism